A KEGG organism pathway
Organism: Brevundimonas goettingensis (Prokaryotes > Bacteria > Alphaproteobacteria > Brevundimonas)
The steps and any description are KEGG's general ones. This genome's genes are matched to them by orthology.

[Reaction sequence 1]
Step 1: L-Aspartate => 4-Phospho-L-aspartate. ATP + L-Aspartate <=> ADP + 4-Phospho-L-aspartate (R00480, EC 2.7.2.4). Catalysed by aspartate kinase: IFJ75_15775.
Step 2: 4-Phospho-L-aspartate => L-Aspartate 4-semialdehyde. L-Aspartate 4-semialdehyde + Orthophosphate + NADP+ <=> 4-Phospho-L-aspartate + NADPH + H+ (R02291, EC 1.2.1.11). Catalysed by aspartate-semialdehyde dehydrogenase: IFJ75_16325.
Step 3: L-Aspartate 4-semialdehyde => (2S,4S)-4-Hydroxy-2,3,4,5-tetrahydrodipicolinate. L-Aspartate 4-semialdehyde + Pyruvate <=> (2S,4S)-4-Hydroxy-2,3,4,5-tetrahydrodipicolinate + H2O (R10147, EC 4.3.3.7). Catalysed by 4-hydroxy-tetrahydrodipicolinate synthase: IFJ75_07045.
Step 4: (2S,4S)-4-Hydroxy-2,3,4,5-tetrahydrodipicolinate => 2,3,4,5-Tetrahydrodipicolinate. 2,3,4,5-Tetrahydrodipicolinate + NAD+ + H2O <=> (2S,4S)-4-Hydroxy-2,3,4,5-tetrahydrodipicolinate + NADH + H+ (R04198, EC 1.17.1.8). Catalysed by 4-hydroxy-tetrahydrodipicolinate reductase: IFJ75_16005. Alternatively: 2,3,4,5-Tetrahydrodipicolinate + NADP+ + H2O <=> (2S,4S)-4-Hydroxy-2,3,4,5-tetrahydrodipicolinate + NADPH + H+ (R04199, EC 1.17.1.8). Catalysed by 4-hydroxy-tetrahydrodipicolinate reductase: IFJ75_16005.
Step 5: 2,3,4,5-Tetrahydrodipicolinate => N-Succinyl-2-L-amino-6-oxoheptanedioate. Succinyl-CoA + 2,3,4,5-Tetrahydrodipicolinate + H2O <=> CoA + N-Succinyl-2-L-amino-6-oxoheptanedioate (R04365, EC 2.3.1.117). Catalysed by 2,3,4,5-tetrahydropyridine-2,6-dicarboxylate N-succinyltransferase: dapD (IFJ75_18420).
Step 6: N-Succinyl-2-L-amino-6-oxoheptanedioate => N-Succinyl-LL-2,6-diaminoheptanedioate. N-Succinyl-LL-2,6-diaminoheptanedioate + 2-Oxoglutarate <=> N-Succinyl-2-L-amino-6-oxoheptanedioate + L-Glutamate (R04475, EC 2.6.1.17). Catalysed by acetylornithine/N-succinyldiaminopimelate aminotransferase: IFJ75_14900; N-succinyldiaminopimelate aminotransferase: IFJ75_02465.
Step 7: N-Succinyl-LL-2,6-diaminoheptanedioate => LL-2,6-Diaminoheptanedioate. N-Succinyl-LL-2,6-diaminoheptanedioate + H2O <=> Succinate + LL-2,6-Diaminoheptanedioate (R02734, EC 3.5.1.18). Catalysed by succinyl-diaminopimelate desuccinylase: dapE (IFJ75_14730).
Step 8: LL-2,6-Diaminoheptanedioate <=> meso-2,6-Diaminoheptanedioate (R02735, EC 5.1.1.7). Catalysed by diaminopimelate epimerase: IFJ75_16430.
Step 9: meso-2,6-Diaminoheptanedioate => L-Lysine. meso-2,6-Diaminoheptanedioate <=> L-Lysine + CO2 (R00451, EC 4.1.1.20). Catalysed by diaminopimelate decarboxylase: lysA (IFJ75_14980).

[Reaction sequence 2 (genes listed for only part of it)]
Step 1: L-Aspartate => 4-Phospho-L-aspartate. Reaction R00480 (IFJ75_15775), as in step 1 of reaction sequence 1.
Step 2: 4-Phospho-L-aspartate => L-Aspartate 4-semialdehyde. Reaction R02291 (IFJ75_16325), as in step 2 of reaction sequence 1.
Step 3: L-Aspartate 4-semialdehyde => L-Homoserine. L-Homoserine + NAD+ <=> L-Aspartate 4-semialdehyde + NADH + H+ (R01773, EC 1.1.1.3). Catalysed by homoserine dehydrogenase: IFJ75_00505. Alternatively: L-Homoserine + NADP+ <=> L-Aspartate 4-semialdehyde + NADPH + H+ (R01775, EC 1.1.1.3). Catalysed by homoserine dehydrogenase: IFJ75_00505.
Step 4: L-Homoserine => O-Succinyl-L-homoserine. Succinyl-CoA + L-Homoserine <=> CoA + O-Succinyl-L-homoserine (R01777, EC 2.3.1.46). Catalysed by homoserine O-acetyltransferase/O-succinyltransferase: IFJ75_00500, IFJ75_05840.
Step 5: O-Succinyl-L-homoserine => L-Cystathionine. O-Succinyl-L-homoserine + L-Cysteine <=> L-Cystathionine + Succinate (R03260, EC 2.5.1.48). Catalysed by cystathionine gamma-synthase: metB (IFJ75_00495).
Step 6: From the product of step 3: L-Homoserine => O-Phospho-L-homoserine. ATP + L-Homoserine <=> ADP + O-Phospho-L-homoserine (R01771, EC 2.7.1.39). Catalysed by homoserine kinase type II: thrB (IFJ75_00510).
Step 7: O-Phospho-L-homoserine => L-Cystathionine. Reaction R13363. No gene is listed for this step.
Step 8: L-Cystathionine => L-Homocysteine. L-Cystathionine + H2O <=> L-Homocysteine + Ammonia + Pyruvate (R01286, EC 4.4.1.13). Catalysed by cysteine-S-conjugate beta-lyase: metC (IFJ75_05770).
Step 9: L-Homocysteine => L-Methionine. 5-Methyltetrahydrofolate + L-Homocysteine <=> Tetrahydrofolate + L-Methionine (R00946, EC 2.1.1.13). Catalysed by 5-methyltetrahydrofolate--homocysteine methyltransferase: metH (IFJ75_01800), IFJ75_01815.

[Reaction sequence 3]
Step 1: 5-Phospho-alpha-D-ribose 1-diphosphate => 1-(5-Phospho-D-ribosyl)-ATP. 1-(5-Phospho-D-ribosyl)-ATP + Diphosphate <=> ATP + 5-Phospho-alpha-D-ribose 1-diphosphate (R01071, EC 2.4.2.17). Catalysed by ATP phosphoribosyltransferase: IFJ75_13860.
Step 2: 1-(5-Phospho-D-ribosyl)-ATP => Phosphoribosyl-AMP. 1-(5-Phospho-D-ribosyl)-ATP + H2O <=> Phosphoribosyl-AMP + Diphosphate (R04035, EC 3.6.1.31). Catalysed by phosphoribosyl-AMP cyclohydrolase / phosphoribosyl-ATP pyrophosphohydrolase: IFJ75_13890.
Step 3: Phosphoribosyl-AMP => 5-(5-Phospho-D-ribosylaminoformimino)-1-(5-phosphoribosyl)-imidazole-4-carboxamide. Phosphoribosyl-AMP + H2O <=> 5-(5-Phospho-D-ribosylaminoformimino)-1-(5-phosphoribosyl)-imidazole-4-carboxamide (R04037, EC 3.5.4.19). Catalysed by phosphoribosyl-AMP cyclohydrolase / phosphoribosyl-ATP pyrophosphohydrolase: IFJ75_13890.
Step 4: 5-(5-Phospho-D-ribosylaminoformimino)-1-(5-phosphoribosyl)-imidazole-4-carboxamide <=> N-(5'-Phospho-D-1'-ribulosylformimino)-5-amino-1-(5''-phospho-D-ribosyl)-4-imidazolecarboxamide (R04640, EC 5.3.1.16). Catalysed by phosphoribosylformimino-5-aminoimidazole carboxamide ribotide isomerase: hisA (IFJ75_13880).
Step 5: N-(5'-Phospho-D-1'-ribulosylformimino)-5-amino-1-(5''-phospho-D-ribosyl)-4-imidazolecarboxamide => D-erythro-1-(Imidazol-4-yl)glycerol 3-phosphate. N-(5'-Phospho-D-1'-ribulosylformimino)-5-amino-1-(5''-phospho-D-ribosyl)-4-imidazolecarboxamide + L-Glutamine <=> D-erythro-1-(Imidazol-4-yl)glycerol 3-phosphate + 1-(5'-Phosphoribosyl)-5-amino-4-imidazolecarboxamide + L-Glutamate (R04558, EC 4.3.2.10). Catalysed by imidazole glycerol-phosphate synthase subunit HisF: hisF (IFJ75_13885); imidazole glycerol-phosphate synthase subunit HisH: hisH (IFJ75_13875).
Step 6: D-erythro-1-(Imidazol-4-yl)glycerol 3-phosphate => 3-(Imidazol-4-yl)-2-oxopropyl phosphate. D-erythro-1-(Imidazol-4-yl)glycerol 3-phosphate <=> 3-(Imidazol-4-yl)-2-oxopropyl phosphate + H2O (R03457, EC 4.2.1.19). Catalysed by imidazoleglycerol-phosphate dehydratase / histidinol-phosphatase: hisB (IFJ75_13870).
Step 7: 3-(Imidazol-4-yl)-2-oxopropyl phosphate => L-Histidinol phosphate. L-Histidinol phosphate + 2-Oxoglutarate <=> 3-(Imidazol-4-yl)-2-oxopropyl phosphate + L-Glutamate (R03243, EC 2.6.1.9). Catalysed by histidinol-phosphate aminotransferase: IFJ75_15015.
Step 8: L-Histidinol phosphate => L-Histidinol. L-Histidinol phosphate + H2O <=> L-Histidinol + Orthophosphate (R03013, EC 3.1.3.15). Catalysed by imidazoleglycerol-phosphate dehydratase / histidinol-phosphatase: hisB.
Step 9: L-Histidinol => L-Histidinal. L-Histidinol + NAD+ <=> L-Histidinal + NADH + H+ (R03012, EC 1.1.1.23). Catalysed by histidinol dehydrogenase: hisD (IFJ75_13865).
Step 10: L-Histidinal => L-Histidine. L-Histidinal + H2O + NAD+ <=> L-Histidine + NADH + H+ (R01163, EC 1.1.1.23). Catalysed by histidinol dehydrogenase: hisD.

[Reaction sequence 4]
Step 1: Phosphoenolpyruvate + D-Erythrose 4-phosphate => 2-Dehydro-3-deoxy-D-arabino-heptonate 7-phosphate. Phosphoenolpyruvate + D-Erythrose 4-phosphate + H2O <=> 2-Dehydro-3-deoxy-D-arabino-heptonate 7-phosphate + Orthophosphate (R01826, EC 2.5.1.54). Catalysed by 3-deoxy-7-phosphoheptulonate synthase: IFJ75_09935.
Step 2: 2-Dehydro-3-deoxy-D-arabino-heptonate 7-phosphate => 3-Dehydroquinate. 2-Dehydro-3-deoxy-D-arabino-heptonate 7-phosphate <=> 3-Dehydroquinate + Orthophosphate (R03083, EC 4.2.3.4). Catalysed by 3-dehydroquinate synthase: IFJ75_05640.
Step 3: 3-Dehydroquinate => 3-Dehydroshikimate. 3-Dehydroquinate <=> 3-Dehydroshikimate + H2O (R03084, EC 4.2.1.10). Catalysed by 3-dehydroquinate dehydratase II: aroQ (IFJ75_06145).
Step 4: 3-Dehydroshikimate => Shikimate. Shikimate + NADP+ <=> 3-Dehydroshikimate + NADPH + H+ (R02413, EC 1.1.1.25). Catalysed by shikimate dehydrogenase: IFJ75_17140.
Step 5: Shikimate => Shikimate 3-phosphate. ATP + Shikimate <=> ADP + Shikimate 3-phosphate (R02412, EC 2.7.1.71). Catalysed by shikimate kinase: IFJ75_05635.
Step 6: Shikimate 3-phosphate => 5-O-(1-Carboxyvinyl)-3-phosphoshikimate. Phosphoenolpyruvate + Shikimate 3-phosphate <=> Orthophosphate + 5-O-(1-Carboxyvinyl)-3-phosphoshikimate (R03460, EC 2.5.1.19). Catalysed by 3-phosphoshikimate 1-carboxyvinyltransferase: aroA (IFJ75_18130).
Step 7: 5-O-(1-Carboxyvinyl)-3-phosphoshikimate => Chorismate. 5-O-(1-Carboxyvinyl)-3-phosphoshikimate <=> Chorismate + Orthophosphate (R01714, EC 4.2.3.5). Catalysed by chorismate synthase: aroC (IFJ75_01760).

[Reaction sequence 5]
Step 1: Chorismate => Anthranilate. Chorismate + Ammonia <=> Anthranilate + Pyruvate + H2O (R00985, EC 4.1.3.27). Catalysed by anthranilate synthase component I: trpE (IFJ75_06870); anthranilate synthase component II: IFJ75_06890. Alternatively: Chorismate + L-Glutamine <=> Anthranilate + Pyruvate + L-Glutamate (R00986, EC 4.1.3.27). Catalysed by anthranilate synthase component I: trpE; anthranilate synthase component II: IFJ75_06890.
Step 2: Anthranilate => N-(5-Phospho-D-ribosyl)anthranilate. N-(5-Phospho-D-ribosyl)anthranilate + Diphosphate <=> Anthranilate + 5-Phospho-alpha-D-ribose 1-diphosphate (R01073, EC 2.4.2.18). Catalysed by anthranilate phosphoribosyltransferase: trpD (IFJ75_06895).
Step 3: N-(5-Phospho-D-ribosyl)anthranilate <=> 1-(2-Carboxyphenylamino)-1-deoxy-D-ribulose 5-phosphate (R03509, EC 5.3.1.24). Catalysed by phosphoribosylanthranilate isomerase: IFJ75_14055.
Step 4: 1-(2-Carboxyphenylamino)-1-deoxy-D-ribulose 5-phosphate => Indoleglycerol phosphate. 1-(2-Carboxyphenylamino)-1-deoxy-D-ribulose 5-phosphate <=> Indoleglycerol phosphate + CO2 + H2O (R03508, EC 4.1.1.48). Catalysed by indole-3-glycerol phosphate synthase: trpC (IFJ75_06900).
Step 5: Indoleglycerol phosphate => L-Tryptophan. L-Serine + Indoleglycerol phosphate <=> L-Tryptophan + D-Glyceraldehyde 3-phosphate + H2O (R02722, EC 4.2.1.20). Catalysed by tryptophan synthase alpha chain: IFJ75_14040; tryptophan synthase beta chain: trpB (IFJ75_14050).

[Reaction sequence 6]
Step 1: Glycerone phosphate <=> D-Glyceraldehyde 3-phosphate. D-Glyceraldehyde 3-phosphate <=> Glycerone phosphate (R01015, EC 5.3.1.1). Catalysed by triosephosphate isomerase (TIM): IFJ75_06860.
Step 2: D-Glyceraldehyde 3-phosphate <=> 3-Phospho-D-glyceroyl phosphate. D-Glyceraldehyde 3-phosphate + Orthophosphate + NAD+ <=> 3-Phospho-D-glyceroyl phosphate + NADH + H+ (R01061, EC 1.2.1.12). Catalysed by glyceraldehyde 3-phosphate dehydrogenase (phosphorylating): gap (IFJ75_01365).
Step 3: 3-Phospho-D-glyceroyl phosphate <=> 3-Phospho-D-glycerate. ATP + 3-Phospho-D-glycerate <=> ADP + 3-Phospho-D-glyceroyl phosphate (R01512, EC 2.7.2.3). Catalysed by phosphoglycerate kinase: IFJ75_01355.
Step 4: 3-Phospho-D-glycerate <=> 2-Phospho-D-glycerate. 2-Phospho-D-glycerate <=> 3-Phospho-D-glycerate (R01518, EC 5.4.2.11). Catalysed by 2,3-bisphosphoglycerate-dependent phosphoglycerate mutase: gpmA (IFJ75_14140).
Step 5: 2-Phospho-D-glycerate <=> Phosphoenolpyruvate. 2-Phospho-D-glycerate <=> Phosphoenolpyruvate + H2O (R00658, EC 4.2.1.11). Catalysed by enolase 1/2/3: eno (IFJ75_06725).
Step 6: Phosphoenolpyruvate => Pyruvate. ATP + Pyruvate <=> ADP + Phosphoenolpyruvate (R00200, EC 2.7.1.40). Catalysed by pyruvate kinase: pyk (IFJ75_05405).

[Reaction sequence 7]
Step 1: D-Fructose 6-phosphate + D-Glyceraldehyde 3-phosphate <=> D-Erythrose 4-phosphate + D-Xylulose 5-phosphate (R01067, EC 2.2.1.1). Catalysed by transketolase: tkt (IFJ75_01410).
Step 2: D-Erythrose 4-phosphate + D-Fructose 6-phosphate <=> Sedoheptulose 7-phosphate + D-Glyceraldehyde 3-phosphate. Sedoheptulose 7-phosphate + D-Glyceraldehyde 3-phosphate <=> D-Erythrose 4-phosphate + D-Fructose 6-phosphate (R08575, EC 2.2.1.2). Catalysed by transaldolase: fsa (IFJ75_15610).
Step 3: Sedoheptulose 7-phosphate + D-Glyceraldehyde 3-phosphate <=> D-Ribose 5-phosphate + D-Xylulose 5-phosphate (R01641, EC 2.2.1.1). Catalysed by transketolase: tkt.
Step 4: D-Xylulose 5-phosphate <=> D-Ribulose 5-phosphate. D-Ribulose 5-phosphate <=> D-Xylulose 5-phosphate (R01529, EC 5.1.3.1). Catalysed by ribulose-phosphate 3-epimerase: IFJ75_17815.
Step 5: D-Ribulose 5-phosphate <=> D-Ribose 5-phosphate. D-Ribose 5-phosphate <=> D-Ribulose 5-phosphate (R01056, EC 5.3.1.6). Catalysed by ribose 5-phosphate isomerase A: rpiA (IFJ75_09950).

[Reaction sequence 8]
Step 1: Oxaloacetate + Acetyl-CoA => Citrate. Citrate + CoA <=> Acetyl-CoA + H2O + Oxaloacetate (R00351, EC 2.3.3.1). Catalysed by citrate synthase: gltA (IFJ75_06920).
Step 2: Citrate => Isocitrate. Citrate <=> cis-Aconitate + H2O (R01325, EC 4.2.1.3). Catalysed by aconitate hydratase: acnA (IFJ75_17060). Then: Isocitrate <=> cis-Aconitate + H2O (R01900, EC 4.2.1.3). Catalysed by aconitate hydratase: acnA. Alternatively: Citrate <=> Isocitrate (R01324, EC 4.2.1.3). Catalysed by aconitate hydratase: acnA.
Step 3: Isocitrate => 2-Oxoglutarate. Isocitrate + NADP+ <=> Oxalosuccinate + NADPH + H+ (R01899, EC 1.1.1.42). Catalysed by isocitrate dehydrogenase: IFJ75_12540. Then: Oxalosuccinate <=> 2-Oxoglutarate + CO2 (R00268, EC 1.1.1.42). Catalysed by isocitrate dehydrogenase: IFJ75_12540. Alternatively: Isocitrate + NADP+ <=> 2-Oxoglutarate + CO2 + NADPH + H+ (R00267, EC 1.1.1.42). Catalysed by isocitrate dehydrogenase: IFJ75_12540.

[Reaction sequence 9]
Step 1: L-Glutamate => L-Glutamyl 5-phosphate. ATP + L-Glutamate <=> ADP + L-Glutamyl 5-phosphate (R00239, EC 2.7.2.11). Catalysed by glutamate 5-kinase: IFJ75_00890.
Step 2: L-Glutamyl 5-phosphate => L-Glutamate 5-semialdehyde. L-Glutamate 5-semialdehyde + Orthophosphate + NADP+ <=> L-Glutamyl 5-phosphate + NADPH + H+ (R03313, EC 1.2.1.41). Catalysed by glutamate-5-semialdehyde dehydrogenase: IFJ75_00885.
Step 3: L-Glutamate 5-semialdehyde => (S)-1-Pyrroline-5-carboxylate. L-Glutamate 5-semialdehyde <=> (S)-1-Pyrroline-5-carboxylate + H2O (R03314). Non-enzymatic.
Step 4: (S)-1-Pyrroline-5-carboxylate => L-Proline. L-Proline + NADP+ <=> (S)-1-Pyrroline-5-carboxylate + NADPH + H+ (R01251, EC 1.5.1.2). Catalysed by pyrroline-5-carboxylate reductase: IFJ75_10580.

[Reaction sequence 10]
Step 1: Carbamoyl phosphate + L-Ornithine => L-Citrulline. Carbamoyl phosphate + L-Ornithine <=> Orthophosphate + L-Citrulline (R01398, EC 2.1.3.3). Catalysed by ornithine carbamoyltransferase: argF (IFJ75_14905).
Step 2: L-Citrulline + L-Aspartate => N-(L-Arginino)succinate. ATP + L-Citrulline + L-Aspartate <=> AMP + Diphosphate + N-(L-Arginino)succinate (R01954, EC 6.3.4.5). Catalysed by argininosuccinate synthase: IFJ75_19470.
Step 3: N-(L-Arginino)succinate => L-Arginine + Fumarate. N-(L-Arginino)succinate <=> Fumarate + L-Arginine (R01086, EC 4.3.2.1). Catalysed by argininosuccinate lyase: argH (IFJ75_14970).

[Reaction sequence 11]
Step 1: L-Serine => O-Acetyl-L-serine. L-Serine + Acetyl-CoA <=> O-Acetyl-L-serine + CoA (R00586, EC 2.3.1.30). Catalysed by serine O-acetyltransferase: cysE (IFJ75_09265).
Step 2: O-Acetyl-L-serine + Hydrogen sulfide => L-Cysteine. O-Acetyl-L-serine + Hydrogen sulfide <=> L-Cysteine + Acetate (R00897, EC 2.5.1.47). Catalysed by cysteine synthase: cysK (IFJ75_01140), IFJ75_03380.

[Reaction sequence 12]
Step 1: L-Serine + L-Homocysteine => L-Cystathionine. L-Serine + L-Homocysteine <=> L-Cystathionine + H2O (R01290, EC 4.2.1.22). Catalysed by cystathionine beta-synthase: IFJ75_09335.
Step 2: L-Cystathionine => L-Cysteine. L-Cystathionine + H2O <=> L-Cysteine + Ammonia + 2-Oxobutanoate (R01001, EC 4.4.1.1). Catalysed by cystathionine gamma-lyase: IFJ75_09320.

[Reaction sequence 13]
Step 1: Pyruvate => (S)-2-Acetolactate. (S)-2-Acetolactate + CO2 <=> 2 Pyruvate (R00226, EC 2.2.1.6). Catalysed by acetolactate synthase I/II/III large subunit: IFJ75_11300, IFJ75_11355, IFJ75_12460, IFJ75_17015.
Step 2: (S)-2-Acetolactate <=> 3-Hydroxy-3-methyl-2-oxobutanoic acid (R05071, EC 1.1.1.86). Catalysed by ketol-acid reductoisomerase: ilvC (IFJ75_07270), ilvC (IFJ75_12465).
Step 3: 3-Hydroxy-3-methyl-2-oxobutanoic acid => (R)-2,3-Dihydroxy-3-methylbutanoate. (R)-2,3-Dihydroxy-3-methylbutanoate + NADP+ <=> 3-Hydroxy-3-methyl-2-oxobutanoic acid + NADPH + H+ (R04440, EC 1.1.1.86). Catalysed by ketol-acid reductoisomerase: ilvC.
  Alternative to steps 2-3: (S)-2-Acetolactate => (R)-2,3-Dihydroxy-3-methylbutanoate. (R)-2,3-Dihydroxy-3-methylbutanoate + NADP+ <=> (S)-2-Acetolactate + NADPH + H+ (R04439, EC 1.1.1.86). Catalysed by ketol-acid reductoisomerase: ilvC.
Step 4: (R)-2,3-Dihydroxy-3-methylbutanoate => 3-Methyl-2-oxobutanoic acid. (R)-2,3-Dihydroxy-3-methylbutanoate <=> 3-Methyl-2-oxobutanoic acid + H2O (R04441, EC 4.2.1.9). Catalysed by dihydroxy-acid dehydratase: IFJ75_12470.
Step 5: 3-Methyl-2-oxobutanoic acid <=> L-Valine. L-Valine + 2-Oxoglutarate <=> 3-Methyl-2-oxobutanoic acid + L-Glutamate (R01214, EC 2.6.1.42). Catalysed by branched-chain amino acid aminotransferase: IFJ75_14225.
Step 6: New starting compound: 2-Oxobutanoate => (S)-2-Aceto-2-hydroxybutanoate. Pyruvate + 2-Oxobutanoate <=> (S)-2-Aceto-2-hydroxybutanoate + CO2 (R08648, EC 2.2.1.6). Catalysed by acetolactate synthase I/II/III large subunit: IFJ75_11300, IFJ75_11355, IFJ75_12460, IFJ75_17015.
Step 7: (S)-2-Aceto-2-hydroxybutanoate <=> (R)-3-Hydroxy-3-methyl-2-oxopentanoate (R05069, EC 1.1.1.86). Catalysed by ketol-acid reductoisomerase: ilvC.
Step 8: (R)-3-Hydroxy-3-methyl-2-oxopentanoate => (R)-2,3-Dihydroxy-3-methylpentanoate. (R)-2,3-Dihydroxy-3-methylpentanoate + NADP+ <=> (R)-3-Hydroxy-3-methyl-2-oxopentanoate + NADPH + H+ (R05068, EC 1.1.1.86). Catalysed by ketol-acid reductoisomerase: ilvC.
Step 9: (R)-2,3-Dihydroxy-3-methylpentanoate => (S)-3-Methyl-2-oxopentanoic acid. (R)-2,3-Dihydroxy-3-methylpentanoate <=> (S)-3-Methyl-2-oxopentanoic acid + H2O (R05070, EC 4.2.1.9). Catalysed by dihydroxy-acid dehydratase: IFJ75_12470.
Step 10: (S)-3-Methyl-2-oxopentanoic acid <=> L-Isoleucine. L-Isoleucine + 2-Oxoglutarate <=> (S)-3-Methyl-2-oxopentanoic acid + L-Glutamate (R02199, EC 2.6.1.42). Catalysed by branched-chain amino acid aminotransferase: IFJ75_14225.

[Reaction sequence 14 (genes listed for only part of it)]
Step 1: L-Glutamate => N-Acetyl-L-glutamate. Reaction R00259. No gene is listed for this step.
Step 2: N-Acetyl-L-glutamate => N-Acetyl-L-glutamate 5-phosphate. ATP + N-Acetyl-L-glutamate <=> ADP + N-Acetyl-L-glutamate 5-phosphate (R02649, EC 2.7.2.8). Catalysed by acetylglutamate kinase: argB (IFJ75_18410).
Step 3: N-Acetyl-L-glutamate 5-phosphate => N-Acetyl-L-glutamate 5-semialdehyde. N-Acetyl-L-glutamate 5-semialdehyde + Orthophosphate + NADP+ <=> N-Acetyl-L-glutamate 5-phosphate + NADPH + H+ (R03443, EC 1.2.1.38). Catalysed by N-acetyl-gamma-glutamyl-phosphate reductase: argC (IFJ75_05695).
Step 4: N-Acetyl-L-glutamate 5-semialdehyde => N-Acetylornithine. N-Acetylornithine + 2-Oxoglutarate <=> N-Acetyl-L-glutamate 5-semialdehyde + L-Glutamate (R02283, EC 2.6.1.11). Catalysed by acetylornithine/N-succinyldiaminopimelate aminotransferase: IFJ75_14900.
Step 5: N-Acetylornithine + Carbamoyl phosphate => N-Acetyl-L-citrulline. Reaction R07245. No gene is listed for this step.
Step 6: N-Acetyl-L-citrulline => L-Citrulline. Reaction R09107. No gene is listed for this step.
Step 7: L-Citrulline + L-Aspartate => N-(L-Arginino)succinate. Reaction R01954 (IFJ75_19470), as in step 2 of reaction sequence 10.
Step 8: N-(L-Arginino)succinate => L-Arginine + Fumarate. Reaction R01086 (argH), as in step 3 of reaction sequence 10.

[Reaction sequence 15 (genes listed for only part of it)]
Step 1: Pyruvate => (R)-2-Methylmalate. Reaction R07399. No gene is listed for this step.
Step 2: (R)-2-Methylmalate => 2-Methylmaleate. (R)-2-Methylmalate <=> 2-Methylmaleate + H2O (R03896, EC 4.2.1.35). Catalysed by 3-isopropylmalate/(R)-2-methylmalate dehydratase large subunit: leuC (IFJ75_03215), leuC (IFJ75_12450); 3-isopropylmalate/(R)-2-methylmalate dehydratase small subunit: leuD (IFJ75_03210), leuD (IFJ75_12445).
Step 3: 2-Methylmaleate => D-erythro-3-Methylmalate. 2-Methylmaleate + H2O <=> D-erythro-3-Methylmalate (R03898, EC 4.2.1.35). Catalysed by 3-isopropylmalate/(R)-2-methylmalate dehydratase large subunit: leuC; 3-isopropylmalate/(R)-2-methylmalate dehydratase small subunit: leuD.
Step 4: D-erythro-3-Methylmalate => 2-Oxobutanoate. 2-Oxobutanoate + CO2 + NADH + H+ <=> D-erythro-3-Methylmalate + NAD+ (R00994, EC 1.1.1.85). Catalysed by 3-isopropylmalate dehydrogenase: leuB (IFJ75_12440).

[Reaction sequence 16 (genes listed for only part of it)]
Step 1: 3-Phospho-D-glycerate <=> 3-Phosphonooxypyruvate. 3-Phospho-D-glycerate + NAD+ <=> 3-Phosphonooxypyruvate + NADH + H+ (R01513, EC 1.1.1.95). Catalysed by D-3-phosphoglycerate dehydrogenase / 2-oxoglutarate reductase: IFJ75_03205, serA (IFJ75_09385).
Step 2: 3-Phosphonooxypyruvate <=> O-Phospho-L-serine. O-Phospho-L-serine + 2-Oxoglutarate <=> 3-Phosphonooxypyruvate + L-Glutamate (R04173, EC 2.6.1.52). Catalysed by phosphoserine aminotransferase: IFJ75_01320.
Step 3: O-Phospho-L-serine => L-Serine. Reaction R00582. No gene is listed for this step.

[Further reactions]
  L-Threonine => 2-Oxobutanoate. L-Threonine <=> 2-Oxobutanoate + Ammonia (R00996, EC 4.3.1.19). Catalysed by threonine dehydratase: ilvA (IFJ75_13035), IFJ75_15200, IFJ75_17185.
  L-Methionine => S-Adenosyl-L-methionine. Orthophosphate + Diphosphate + S-Adenosyl-L-methionine <=> ATP + L-Methionine + H2O (R00177, EC 2.5.1.6). Catalysed by S-adenosylmethionine synthetase: IFJ75_17550.
  S-Adenosyl-L-homocysteine => S-Ribosyl-L-homocysteine. S-Adenosyl-L-homocysteine + H2O <=> S-Ribosyl-L-homocysteine + Adenine (R00194, EC 3.2.2.9). Catalysed by adenosylhomocysteine nucleosidase: IFJ75_04065.
  O-Phospho-L-homoserine => L-Threonine. O-Phospho-L-homoserine + H2O <=> L-Threonine + Orthophosphate (R01466, EC 4.2.3.1). Catalysed by threonine synthase: IFJ75_00525.
  D-Fructose 1,6-bisphosphate <=> D-Glyceraldehyde 3-phosphate. D-Fructose 1,6-bisphosphate <=> Glycerone phosphate + D-Glyceraldehyde 3-phosphate (R01068, EC 4.1.2.13). Catalysed by fructose-bisphosphate aldolase, class II: IFJ75_01350.
  Chorismate <=> Prephenate (R01715, EC 5.4.99.5). Catalysed by chorismate mutase / prephenate dehydratase: IFJ75_09920.
  Prephenate => Phenylpyruvate. Prephenate <=> Phenylpyruvate + H2O + CO2 (R01373, EC 4.2.1.51). Catalysed by prephenate dehydratase: IFJ75_09925; chorismate mutase / prephenate dehydratase: IFJ75_09920.
  Phenylpyruvate => L-Phenylalanine. L-Phenylalanine + 2-Oxoglutarate <=> Phenylpyruvate + L-Glutamate (R00694, EC 2.6.1.1, 2.6.1.9). Catalysed by aspartate aminotransferase: IFJ75_09215; histidinol-phosphate aminotransferase: IFJ75_15015.
  3-(4-Hydroxyphenyl)pyruvate => L-Tyrosine. L-Tyrosine + 2-Oxoglutarate <=> 3-(4-Hydroxyphenyl)pyruvate + L-Glutamate (R00734, EC 2.6.1.1, 2.6.1.9). Catalysed by aspartate aminotransferase: IFJ75_09215; histidinol-phosphate aminotransferase: IFJ75_15015.
  L-Arogenate => L-Phenylalanine. L-Arogenate <=> L-Phenylalanine + H2O + CO2 (R00691, EC 4.2.1.51). Catalysed by prephenate dehydratase: IFJ75_09925; chorismate mutase / prephenate dehydratase: IFJ75_09920.
  D-Ribose 5-phosphate => 5-Phospho-alpha-D-ribose 1-diphosphate. ATP + D-Ribose 5-phosphate <=> AMP + 5-Phospho-alpha-D-ribose 1-diphosphate (R01049, EC 2.7.6.1). Catalysed by ribose-phosphate pyrophosphokinase: IFJ75_12000.
  3-Methyl-2-oxobutanoic acid => alpha-Isopropylmalate. alpha-Isopropylmalate + CoA <=> Acetyl-CoA + 3-Methyl-2-oxobutanoic acid + H2O (R01213, EC 2.3.3.13). Catalysed by 2-isopropylmalate synthase: leuA (IFJ75_05215).
  alpha-Isopropylmalate => (2R,3S)-3-Isopropylmalate. (2R,3S)-3-Isopropylmalate <=> alpha-Isopropylmalate (R10170, EC 4.2.1.33). Catalysed by 3-isopropylmalate/(R)-2-methylmalate dehydratase large subunit: leuC; 3-isopropylmalate/(R)-2-methylmalate dehydratase small subunit: leuD.
  (2R,3S)-3-Isopropylmalate => 4-Methyl-2-oxopentanoate. (2R,3S)-3-Isopropylmalate + NAD+ <=> 4-Methyl-2-oxopentanoate + CO2 + NADH + H+ (R10052, EC 1.1.1.85). Catalysed by 3-isopropylmalate dehydrogenase: leuB.
  L-Aspartate <=> Oxaloacetate. L-Aspartate + 2-Oxoglutarate <=> Oxaloacetate + L-Glutamate (R00355, EC 2.6.1.1). Catalysed by aspartate aminotransferase: IFJ75_09215.
  L-Glutamate => L-Glutamine. ATP + L-Glutamate + Ammonia <=> ADP + Orthophosphate + L-Glutamine (R00253, EC 6.3.1.2). Catalysed by glutamine synthetase: glnA (IFJ75_07120).
  L-Glutamine => L-Glutamate. 2 L-Glutamate + NADP+ <=> L-Glutamine + 2-Oxoglutarate + NADPH + H+ (R00114, EC 1.4.1.13). Catalysed by glutamate synthase (NADPH) large chain: gltB (IFJ75_12515); glutamate synthase (NADPH) small chain: IFJ75_12510.
  L-Threonine <=> Glycine. L-Threonine <=> Glycine + Acetaldehyde (R00751, EC 4.1.2.48). Catalysed by threonine aldolase: IFJ75_10555.
  Glycine <=> L-Serine. 5,10-Methylenetetrahydrofolate + Glycine + H2O <=> Tetrahydrofolate + L-Serine (R00945, EC 2.1.2.1). Catalysed by glycine hydroxymethyltransferase: IFJ75_08760.
  L-Serine => Pyruvate. L-Serine <=> Pyruvate + Ammonia (R00220, EC 4.3.1.19). Catalysed by threonine dehydratase: ilvA, IFJ75_15200, IFJ75_17185.
  (S)-1-Pyrroline-5-carboxylate => L-Proline. L-Proline + NAD+ <=> (S)-1-Pyrroline-5-carboxylate + NADH + H+ (R01248, EC 1.5.1.2). Catalysed by pyrroline-5-carboxylate reductase: IFJ75_10580.
  O-Phospho-L-serine => L-Cysteine. O-Phospho-L-serine + Hydrogen sulfide <=> L-Cysteine + Orthophosphate (R07274, EC 2.5.1.47). Catalysed by cysteine synthase: cysK, IFJ75_03380.
  L-Phenylalanine => L-Tyrosine. Tetrahydrobiopterin + L-Phenylalanine + Oxygen <=> Dihydrobiopterin + L-Tyrosine + H2O (R01795, EC 1.14.16.1). Catalysed by phenylalanine-4-hydroxylase: IFJ75_03470.
  L-Histidinol => L-Histidine. L-Histidinol + 2 NAD+ + H2O <=> L-Histidine + 2 NADH + 2 H+ (R01158, EC 1.1.1.23). Catalysed by histidinol dehydrogenase: hisD.
  L-Leucine <=> 4-Methyl-2-oxopentanoate. L-Leucine + 2-Oxoglutarate <=> 4-Methyl-2-oxopentanoate + L-Glutamate (R01090, EC 2.6.1.42). Catalysed by branched-chain amino acid aminotransferase: IFJ75_14225.

Name of this pathway: Biosynthesis of amino acids - Brevundimonas goettingensis
KEGG pathway bgoe01230
Class: Pathway map

[Modules complete in this genome]
  Cysteine biosynthesis, serine => cysteine (M00021)
  Shikimate pathway, phosphoenolpyruvate + erythrose-4P => chorismate (M00022)
  Tryptophan biosynthesis, chorismate => tryptophan (M00023)
  Histidine biosynthesis, PRPP => histidine (M00026)
  Cysteine biosynthesis, homocysteine + serine => cysteine (M00338)
  Citrate cycle, first carbon oxidation, oxaloacetate => 2-oxoglutarate (M00010)
  Glycolysis, core module involving three-carbon compounds (M00002)
  PRPP biosynthesis, ribose-5P => PRPP (M00005)
  Pentose phosphate pathway, non-oxidative phase, fructose-6P => ribose-5P (M00007)
  Proline biosynthesis, glutamate => proline (M00015)
  Lysine biosynthesis, succinyl-DAP pathway, aspartate => lysine (M00016)
  Methionine biosynthesis, aspartate => homoserine => methionine (M00017)
  Threonine biosynthesis, aspartate => homoserine => threonine (M00018)
  Leucine biosynthesis, 2-oxoisovalerate => 2-oxoisocaproate (M00432)
  Arginine biosynthesis, ornithine => arginine (M00844)
